Glycine, serine, alanine, and threonine metabolism in Escherichia coli 2730350
Subsystem of AGORA2 Escherichia coli 2730350, a genome-scale metabolic model of Escherichia coli 2730350, version 2.01. It holds 23 reactions and 39 genes.

- ammonioacetone + Water + O2 -> Hydrogen peroxide + methylglyoxal + Ammonium in the cytosol. Aminoacetone:Oxygen Oxidoreductase (Deaminating) (Flavin-Containing) (EC 1.4.3.21, 1.4.3.4, 1.4.3.6), encoded by EC2730350_RS07135.
- O-Acetyl-L-serine + Pyrazole <-> Acetate + beta-Pyrazol-1-ylalanine + proton in the cytosol. O3-acetyl-L-serine:pyrazole 1-(2-amino-2-carboxyethyl)transferase, encoded by WP_001391694.1.
- L-aspartate + ATP -> 4-Phospho-L-aspartate + ADP in the cytosol. aspartate kinase, irreversible, encoded by 1116005.3.3977.peg or 1116005.3.4063.peg or 1116005.3.4508.peg.
- L-Aspartate 4-semialdehyde + Nicotinamide adenine dinucleotide phosphate + hydrogenphosphate <-> 4-Phospho-L-aspartate + proton + Nicotinamide adenine dinucleotide phosphate - reduced in the cytosol. aspartate-semialdehyde dehydrogenase (EC 1.2.1.11), encoded by 1116005.3.2318_2.peg or 1116005.3.3439_2.peg.
- Choline + Nicotinamide adenine dinucleotide -> betaine aldehyde + proton + Nicotinamide adenine dinucleotide - reduced in the cytosol. choline dehydrogenase (EC 1.1.1.-, 1.1.1.1), encoded by EC2730350_RS01325 or (EC2730350_RS18450 or EC2730350_RS06495 or WP_000855625.1 or EC2730350_RS07460 or WP_000737352.1 or EC2730350_RS22320 or EC2730350_RS01470).
- betaine aldehyde + Water + Nicotinamide adenine dinucleotide -> glycine betaine + 2 proton + Nicotinamide adenine dinucleotide - reduced in the cytosol. betaine-aldehyde dehydrogenase (EC 1.2.1.8), encoded by EC2730350_RS01330.
- betaine aldehyde + Water + Nicotinamide adenine dinucleotide phosphate -> glycine betaine + 2 proton + Nicotinamide adenine dinucleotide phosphate - reduced in the cytosol. betaine-aldehyde dehydrogenase (EC 1.2.1.8), encoded by EC2730350_RS01330.
- L-homoserine + Nicotinamide adenine dinucleotide <-> L-Aspartate 4-semialdehyde + proton + Nicotinamide adenine dinucleotide - reduced in the cytosol. homoserine dehydrogenase (NADH) (EC 1.1.1.3), encoded by 1116005.3.3977_1.peg or 1116005.3.4508_1.peg.
- L-homoserine + Nicotinamide adenine dinucleotide phosphate <-> L-Aspartate 4-semialdehyde + proton + Nicotinamide adenine dinucleotide phosphate - reduced in the cytosol. homoserine dehydrogenase (NADPH) (EC 1.1.1.3), encoded by 1116005.3.3977.peg or 1116005.3.4508.peg.
- ATP + L-homoserine -> ADP + proton + O-phosphonato-L-homoserine(2-) in the cytosol. homoserine kinase (EC 2.7.1.39), encoded by 1116005.3.4509_6.peg.
- Water + O-phosphonato-L-homoserine(2-) -> hydrogenphosphate + L-threonine in the cytosol. Threonine Synthase (EC 4.2.3.1), encoded by 1116005.3.4510.peg.
- L-threonine -> Acetaldehyde + Glycine in the cytosol. Threonine aldolase, encoded by 1116005.3.859.peg.
- Glycine + proton + Lipoylprotein -> S-Aminomethyldihydrolipoylprotein + Carbon dioxide in the cytosol. glycine-cleavage complex (EC 1.4.4.2), encoded by EC2730350_RS14755.
- S-Aminomethyldihydrolipoylprotein + 5,6,7,8-Tetrahydrofolate -> Dihydrolipolprotein + 5,10-Methylenetetrahydrofolate + Ammonium in the cytosol. glycine cleavage complex (EC 2.1.2.10), encoded by (EC2730350_RS14765 and EC2730350_RS14760) or (WP_001028614.1 or EC2730350_RS12665).
- Dihydrolipolprotein + Nicotinamide adenine dinucleotide -> proton + Lipoylprotein + Nicotinamide adenine dinucleotide - reduced in the cytosol. glycine-cleavage complex (EC 1.8.1.4), encoded by EC2730350_RS00515 or (EC2730350_RS14755 and EC2730350_RS14760) or (EC2730350_RS14760 and unknown genes.
- L-serine + 5,6,7,8-Tetrahydrofolate <-> Glycine + Water + 5,10-Methylenetetrahydrofolate in the cytosol. Glycine Hydroxymethyltransferase, Reversible (EC 2.1.2.1), encoded by 1116005.3.2536.peg.
- Acetyl-CoA + Glycine <-> L-2-amino-3-oxobutanoic acid + Coenzyme A in the cytosol. glycine C-acetyltransferase (EC 2.3.1.29), encoded by 1116005.3.2995_5.peg or 1116005.3.3637_4.peg.
- Nicotinamide adenine dinucleotide + L-threonine -> L-2-amino-3-oxobutanoic acid + proton + Nicotinamide adenine dinucleotide - reduced in the cytosol. L-threonine dehydrogenase (EC 1.1.1.103), encoded by 1116005.3.3636.peg.
- L-threonine -> 2-Oxobutanoate + Ammonium in the cytosol. L-Threonine Deaminase (EC 4.3.1.19), encoded by 1116005.3.3183_2.peg or 1116005.3.3789_3.peg.
- Water + proton + O-Carbamoyl-L-serine <-> Carbon dioxide + 2 Ammonium + Pyruvate in the cytosol. O-carbamoyl-L-serine ammonia-lyase (decarboxylating; pyruvate-forming), encoded by WP_000624302.1 or WP_001392579.1.
- 3-phosphonatooxypyruvate(3-) + L-glutamate -> 2-Oxoglutarate + O-Phospho-L-serine in the cytosol. Phosphoserine Transaminase (EC 2.6.1.52), encoded by 1116005.3.917_2.peg.
- Water + O-Phospho-L-serine -> hydrogenphosphate + L-serine in the cytosol. Phosphoserine Phosphatase (L-Serine) (EC 3.1.3.3), encoded by 1116005.3.4492_4.peg.
- D-serine -> Ammonium + Pyruvate in the cytosol. d_Serine deaminase (EC 4.3.1.18), encoded by EC2730350_RS11985 or WP_000426427.1.

Genes: EC2730350_RS07135, WP_001391694.1, 1116005.3.2318_2.peg, 1116005.3.3439_2.peg, 1116005.3.3977.peg, 1116005.3.4063.peg, 1116005.3.4508.peg, EC2730350_RS01330, EC2730350_RS01325, EC2730350_RS18450, EC2730350_RS06495, WP_000855625.1, EC2730350_RS07460, WP_000737352.1, EC2730350_RS22320, EC2730350_RS01470, EC2730350_RS14755, EC2730350_RS14765, EC2730350_RS14760, WP_001028614.1, EC2730350_RS12665, EC2730350_RS00515, 1116005.3.2536.peg, 1116005.3.2995_5.peg, 1116005.3.3637_4.peg, 1116005.3.3977_1.peg, 1116005.3.4508_1.peg, 1116005.3.4509_6.peg, WP_000624302.1, WP_001392579.1, 1116005.3.917_2.peg, 1116005.3.4492_4.peg, EC2730350_RS11985, WP_000426427.1, 1116005.3.859.peg, 1116005.3.3636.peg, 1116005.3.3183_2.peg, 1116005.3.3789_3.peg, 1116005.3.4510.peg